One subsystem of AGORA2 Vibrio parahaemolyticus SNUVpS 1, a genome-scale metabolic model of Vibrio parahaemolyticus SNUVpS 1, version 2.01: 27 reactions and 55 genes.

1. O3-Acetyl-L-serine acetate-lyase (adding 3,4-dihydroxypyridin-1-yl)
   3,4-Dihydroxypyridine + O-Acetyl-L-serine <-> 3-(3,4-Dihydroxypyridin-1-yl)-L-alanine + Acetate + 2 H+  (cytosol)
   Genes: C748_RS0118935 or WP_017449100.1

2. aspartate kinase, irreversible
   L-aspartate + ATP -> 4-Phospho-L-aspartate + ADP  (cytosol)
   Genes: 1234128.4.3900.peg or 1234128.4.4434.peg or 1234128.4.4444.peg or 1234128.4.4686.peg

3. aspartate-semialdehyde dehydrogenase, EC 1.2.1.11
   L-Aspartate 4-semialdehyde + NADP+ + phosphate <-> 4-Phospho-L-aspartate + H+ + NADPH  (cytosol)
   Genes: 1234128.4.1410_2.peg or 1234128.4.1464_2.peg
   MetaNetX MNXR832

4. Choline sulfate sulfohydrolase, EC 3.1.6.6
   Choline sulfate + H2O -> Choline + H+ + sulfate  (cytosol)
   Genes: C748_RS0110650
   MetaNetX MNXR1156

5. choline dehydrogenase, EC 1.1.1.-, 1.1.1.1
   Choline + NAD+ -> betaine aldehyde + H+ + NADH  (cytosol)
   Genes: (C748_RS0103315 or WP_017447428.1) or (WP_024699881.1 or WP_017447135.1 or WP_017448497.1 or C748_RS0110470 or WP_017447934.1 or WP_017449102.1 or C748_RS0109580 or C748_RS0107375 or C748_RS0110380 or WP_017448174.1 or C748_RS0113125 or WP_005461954.1)
   Rhea 33054; KEGG R08557; MetaNetX MNXR96697

6. betaine-aldehyde dehydrogenase, EC 1.2.1.8
   betaine aldehyde + H2O + NAD+ -> glycine betaine + 2 H+ + NADH  (cytosol)
   Genes: C748_RS0103310
   Rhea 15308; KEGG R02565; MetaNetX MNXR96237

7. betaine-aldehyde dehydrogenase, EC 1.2.1.8
   betaine aldehyde + H2O + NADP+ -> glycine betaine + 2 H+ + NADPH  (cytosol)
   Genes: C748_RS0103310
   Rhea 30070; KEGG R02566; MetaNetX MNXR96238

8. homoserine dehydrogenase (NADH), EC 1.1.1.3
   L-homoserine + NAD+ <-> L-Aspartate 4-semialdehyde + H+ + NADH  (cytosol)
   Genes: 1234128.4.4444_1.peg or 1234128.4.4686_1.peg
   MetaNetX MNXR3044

9. homoserine dehydrogenase (NADPH), EC 1.1.1.3
   L-homoserine + NADP+ <-> L-Aspartate 4-semialdehyde + H+ + NADPH  (cytosol)
   Genes: 1234128.4.4444.peg or 1234128.4.4686.peg
   MetaNetX MNXR3045

10. homoserine kinase, EC 2.7.1.39
   ATP + L-homoserine -> ADP + H+ + O-phosphonato-L-homoserine(2-)  (cytosol)
   Genes: 1234128.4.4687_6.peg
   Rhea 13988; KEGG R01771; MetaNetX MNXR100737

11. Threonine Synthase, EC 4.2.3.1
   H2O + O-phosphonato-L-homoserine(2-) -> phosphate + L-threonine  (cytosol)
   Genes: 1234128.4.4688.peg
   KEGG R01466; MetaNetX MNXR104846

12. Threonine aldolase
   L-threonine -> Acetaldehyde + Glycine  (cytosol)
   Genes: 1234128.4.770.peg or 1234128.4.962.peg

13. glycine-cleavage complex, EC 1.4.4.2
   Glycine + H+ + Lipoylprotein -> S-Aminomethyldihydrolipoylprotein + CO2  (cytosol)
   Genes: C748_RS0104810
   MetaNetX MNXR55549

14. glycine cleavage complex, EC 2.1.2.10
   S-Aminomethyldihydrolipoylprotein + 5,6,7,8-Tetrahydrofolate -> Dihydrolipolprotein + 5,10-Methylenetetrahydrofolate + Ammonium  (cytosol)
   Genes: (C748_RS0104790 and C748_RS0104805) or (WP_005462651.1 or WP_017447773.1 or C748_RS0106635)
   MetaNetX MNXR82977

15. glycine-cleavage complex, EC 1.8.1.4
   Dihydrolipolprotein + NAD+ -> H+ + Lipoylprotein + NADH  (cytosol)
   Genes: (WP_017448272.1 or C748_RS24405) or (C748_RS0104810 and C748_RS0104805) or (unknown gene and C748_RS0104805 and unknown gene)
   MetaNetX MNXR2572

16. glycine C-acetyltransferase, EC 2.3.1.29
   Acetyl-CoA + Glycine <-> L-2-amino-3-oxobutanoic acid + CoA  (cytosol)
   Genes: 1234128.4.375_4.peg
   MetaNetX MNXR69171

17. L-threonine dehydrogenase, EC 1.1.1.103
   NAD+ + L-threonine -> L-2-amino-3-oxobutanoic acid + H+ + NADH  (cytosol)
   Genes: 1234128.4.376.peg
   MetaNetX MNXR69968

18. L-Threonine Deaminase, EC 4.3.1.19
   L-threonine -> 2-Oxobutanoate + Ammonium  (cytosol)
   Genes: 1234128.4.4147_3.peg
   KEGG R00996; MetaNetX MNXR104714

19. O-carbamoyl-L-serine ammonia-lyase (decarboxylating; pyruvate-forming)
   H2O + H+ + O-Carbamoyl-L-serine <-> CO2 + 2 Ammonium + Pyruvate  (cytosol)
   Genes: WP_005483216.1 or WP_005481453.1

20. serine-pyruvate aminotransferase, EC 2.6.1.51
   Pyruvate + L-serine <-> L-alanine + 3-hydroxypyruvate  (cytosol)
   Genes: C748_RS0122310 and C748_RS0122310
   KEGG R00585; MetaNetX MNXR104504

21. glycerate dehydrogenase, EC 1.1.1.29
   H+ + 3-hydroxypyruvate + NADH <-> D-glycerate + NAD+  (cytosol)
   Genes: C748_RS0122135 or C748_RS0122135
   MetaNetX MNXR2769

22. Glycerate dehydrogenase (NADP), EC 1.1.1.79, 1.1.1.81
   H+ + 3-hydroxypyruvate + NADPH <-> D-glycerate + NADP+  (cytosol)
   Genes: C748_RS0122135 or C748_RS0122135
   MetaNetX MNXR3016

23. Phosphoserine Transaminase, EC 2.6.1.52
   3-phosphonatooxypyruvate(3-) + L-glutamate -> 2-Oxoglutarate + O-Phospho-L-serine  (cytosol)
   Genes: 1234128.4.2912_2.peg
   Rhea 14332; KEGG R04173; MetaNetX MNXR103225

24. Phosphoserine Phosphatase (L-Serine), EC 3.1.3.3
   H2O + O-Phospho-L-serine -> phosphate + L-serine  (cytosol)
   Genes: 1234128.4.1176_4.peg or 1234128.4.1695_4.peg or 1234128.4.52_4.peg
   Rhea 21211; KEGG R00582; MetaNetX MNXR103260

25. glycine hydroxymethyltransferase
   L-serine + 5,6,7,8-Tetrahydrofolate -> Glycine + H2O + 5,10-Methylenetetrahydrofolate  (cytosol)
   Genes: 1234128.4.3177.peg or 1234128.4.955.peg

26. Serine racemase, EC 5.1.1.10, 5.1.1.18
   L-serine <-> D-serine  (cytosol)
   Genes: C748_RS0121550 or C748_RS0103875

27. d_Serine deaminase, EC 4.3.1.18
   D-serine -> Ammonium + Pyruvate  (cytosol)
   Genes: C748_RS0114565 or WP_017448654.1
   MetaNetX MNXR84189

Subsystem: Glycine, serine, alanine, and threonine metabolism